Pathway: Metabolic pathways - Staphylococcus aureus M1 (MRSA) (part 2 of 6)
KEGG pathway saum01100
Organism: Staphylococcus aureus M1 (MRSA) (Prokaryotes > Bacteria > Bacilli > Staphylococcus)
Genes are placed on KEGG's reference pathway by orthology. The organism may not use every step.

## Menaquinone biosynthesis, chorismate (+ polyprenyl-PP) => menaquinol (module M00116, complete in this genome)
(2) Isochorismate <=> 2-Succinyl-5-enolpyruvyl-6-hydroxy-3-cyclohexene-1-carboxylate. Isochorismate + 2-Oxoglutarate <=> 2-Succinyl-5-enolpyruvyl-6-hydroxy-3-cyclohexene-1-carboxylate + CO2 (R08165, EC 2.2.1.9). Catalysed by 2-succinyl-5-enolpyruvyl-6-hydroxy-3-cyclohexene-1-carboxylate synthase: BN843_9500.
(3) 2-Succinyl-5-enolpyruvyl-6-hydroxy-3-cyclohexene-1-carboxylate <=> (1R,6R)-6-Hydroxy-2-succinylcyclohexa-2,4-diene-1-carboxylate. 2-Succinyl-5-enolpyruvyl-6-hydroxy-3-cyclohexene-1-carboxylate <=> (1R,6R)-6-Hydroxy-2-succinylcyclohexa-2,4-diene-1-carboxylate + Pyruvate (R08166, EC 4.2.99.20). Catalysed by 2-succinyl-6-hydroxy-2,4-cyclohexadiene-1-carboxylate synthase: BN843_9510.
(4) (1R,6R)-6-Hydroxy-2-succinylcyclohexa-2,4-diene-1-carboxylate <=> 2-Succinylbenzoate. 2-Succinylbenzoate + H2O <=> (1R,6R)-6-Hydroxy-2-succinylcyclohexa-2,4-diene-1-carboxylate (R04031, EC 4.2.1.113). Catalysed by o-succinylbenzoate synthase: BN843_17980.
(5) 2-Succinylbenzoate <=> 2-Succinylbenzoyl-CoA. ATP + 2-Succinylbenzoate + CoA <=> AMP + Diphosphate + 2-Succinylbenzoyl-CoA (R04030, EC 6.2.1.26). Catalysed by o-succinylbenzoate---CoA ligase: BN843_17990.
(6) 2-Succinylbenzoyl-CoA <=> 1,4-Dihydroxy-2-naphthoyl-CoA. 2-Succinylbenzoyl-CoA <=> 1,4-Dihydroxy-2-naphthoyl-CoA + H2O (R07263, EC 4.1.3.36). Catalysed by naphthoate synthase: BN843_9520.
(7) 1,4-Dihydroxy-2-naphthoyl-CoA <=> 1,4-Dihydroxy-2-naphthoate. 1,4-Dihydroxy-2-naphthoyl-CoA + H2O <=> 1,4-Dihydroxy-2-naphthoate + CoA (R07262, EC 3.1.2.28). Catalysed by 1,4-dihydroxy-2-naphthoyl-CoA hydrolase: BN843_8490.
(8) 1,4-Dihydroxy-2-naphthoate + all-trans-Polyprenyl diphosphate <=> Demethylmenaquinol. all-trans-Polyprenyl diphosphate + 1,4-Dihydroxy-2-naphthoate <=> Demethylmenaquinol + Diphosphate + CO2 (R10757, EC 2.5.1.74). Catalysed by 1,4-dihydroxy-2-naphthoate polyprenyltransferase: BN843_9480.
(9) Demethylmenaquinol <=> Menaquinol. Demethylmenaquinol + S-Adenosyl-L-methionine <=> Menaquinol + S-Adenosyl-L-homocysteine (R09736, EC 2.1.1.163). Catalysed by demethylmenaquinone methyltransferase / 2-methoxy-6-polyprenyl-1,4-benzoquinol methylase: BN843_14060.

## Heme biosynthesis, bacteria, glutamyl-tRNA => coproporphyrin III => heme (module M00926, complete in this genome)
(1) L-Glutamyl-tRNA(Glu) <=> (S)-4-Amino-5-oxopentanoate. L-Glutamyl-tRNA(Glu) + NADPH + H+ <=> (S)-4-Amino-5-oxopentanoate + tRNA(Glu) + NADP+ (R04109, EC 1.2.1.70). Catalysed by glutamyl-tRNA reductase: BN843_16730.
(2) (S)-4-Amino-5-oxopentanoate <=> 5-Aminolevulinate. 5-Aminolevulinate <=> (S)-4-Amino-5-oxopentanoate (R02272, EC 5.4.3.8). Catalysed by glutamate-1-semialdehyde 2,1-aminomutase: BN843_16680, BN843_19010.
(3) 5-Aminolevulinate <=> Porphobilinogen. 2 5-Aminolevulinate <=> Porphobilinogen + 2 H2O (R00036, EC 4.2.1.24). Catalysed by porphobilinogen synthase: BN843_16690.
(4) Porphobilinogen <=> Hydroxymethylbilane. 4 Porphobilinogen + H2O <=> Hydroxymethylbilane + 4 Ammonia (R00084, EC 2.5.1.61). Catalysed by hydroxymethylbilane synthase: BN843_16710.
(5) Hydroxymethylbilane <=> Uroporphyrinogen III. Hydroxymethylbilane <=> Uroporphyrinogen III + H2O (R03165, EC 4.2.1.75). Catalysed by uroporphyrinogen-III synthase: BN843_16700.
(6) Uroporphyrinogen III <=> Coproporphyrinogen III. Uroporphyrinogen III <=> Coproporphyrinogen III + 4 CO2 (R03197, EC 4.1.1.37). Catalysed by uroporphyrinogen decarboxylase: BN843_18450.
(7) Coproporphyrinogen III <=> Coproporphyrin III. Coproporphyrinogen III + 3 Oxygen <=> Coproporphyrin III + 3 Hydrogen peroxide (R04178, EC 1.3.3.15). Catalysed by protoporphyrinogen/coproporphyrinogen III oxidase: BN843_18430.
(8) Coproporphyrin III <=> Fe-coproporphyrin III. Fe-coproporphyrin III + 2 H+ <=> Coproporphyrin III + Fe2+ (R11329, EC 4.99.1.9). Catalysed by protoporphyrin/coproporphyrin ferrochelatase: BN843_18440.
(9) Fe-coproporphyrin III <=> Heme. Fe-coproporphyrin III + 2 Hydrogen peroxide <=> Heme + 2 CO2 + 4 H2O (R11522, EC 1.3.98.5). Catalysed by hydrogen peroxide-dependent heme synthase: BN843_5800.

## Deoxyribonucleotide biosynthesis, ADP/GDP/CDP/UDP => dATP/dGTP/dCTP/dUTP (module M00053, complete in this genome)
(1) ADP <=> dADP. dADP + Thioredoxin disulfide + H2O <=> Thioredoxin + ADP (R02017, EC 1.17.4.1). Catalysed by ribonucleoside-diphosphate reductase alpha chain: BN843_7310; ribonucleoside-diphosphate reductase beta chain: BN843_7320.
(2) dADP <=> dATP. ATP + dADP <=> ADP + dATP (R01137, EC 2.7.4.6). Catalysed by nucleoside-diphosphate kinase: BN843_14040.
(3) New starting compound: GDP <=> dGDP. dGDP + Thioredoxin disulfide + H2O <=> GDP + Thioredoxin (R02019, EC 1.17.4.1). Catalysed by ribonucleoside-diphosphate reductase alpha chain: BN843_7310; ribonucleoside-diphosphate reductase beta chain: BN843_7320.
(4) dGDP <=> dGTP. ATP + dGDP <=> ADP + dGTP (R01857, EC 2.7.4.6). Catalysed by nucleoside-diphosphate kinase: BN843_14040.
(5) New starting compound: CDP <=> dCDP. dCDP + Thioredoxin disulfide + H2O <=> Thioredoxin + CDP (R02024, EC 1.17.4.1). Catalysed by ribonucleoside-diphosphate reductase alpha chain: BN843_7310; ribonucleoside-diphosphate reductase beta chain: BN843_7320.
(6) dCDP <=> dCTP. ATP + dCDP <=> ADP + dCTP (R02326, EC 2.7.4.6). Catalysed by nucleoside-diphosphate kinase: BN843_14040.
(7) New starting compound: UDP <=> dUDP. dUDP + Thioredoxin disulfide + H2O <=> Thioredoxin + UDP (R02018, EC 1.17.4.1). Catalysed by ribonucleoside-diphosphate reductase alpha chain: BN843_7310; ribonucleoside-diphosphate reductase beta chain: BN843_7320.
(8) dUDP <=> dUTP. ATP + dUDP <=> ADP + dUTP (R02331, EC 2.7.4.6). Catalysed by nucleoside-diphosphate kinase: BN843_14040.

## PreQ1 biosynthesis, GTP => 7-Aminomethyl-7-deazaguanine (module M00988, complete in this genome)
(1) GTP <=> Formamidopyrimidine nucleoside triphosphate. Reaction R00428 (BN843_5600), as in step 1 of module M00126.
(2) Formamidopyrimidine nucleoside triphosphate <=> 2,5-Diaminopyrimidine nucleoside triphosphate. Reaction R05046 (BN843_5600), as in step 2 of module M00126.
(3) 2,5-Diaminopyrimidine nucleoside triphosphate <=> 2,5-Diamino-6-(5'-triphosphoryl-3',4'-trihydroxy-2'-oxopentyl)-amino-4-oxopyrimidine. Reaction R05048 (BN843_5600), as in step 3 of module M00126.
(4) 2,5-Diamino-6-(5'-triphosphoryl-3',4'-trihydroxy-2'-oxopentyl)-amino-4-oxopyrimidine <=> 7,8-Dihydroneopterin 3'-triphosphate. Reaction R04639 (BN843_5600), as in step 4 of module M00126.
(5) 7,8-Dihydroneopterin 3'-triphosphate <=> 6-Carboxy-5,6,7,8-tetrahydropterin. 7,8-Dihydroneopterin 3'-triphosphate + H2O <=> 6-Carboxy-5,6,7,8-tetrahydropterin + Acetaldehyde + Triphosphate (R09959, EC 4.1.2.50). Catalysed by 6-pyruvoyltetrahydropterin/6-carboxytetrahydropterin synthase: BN843_7120.
(6) 6-Carboxy-5,6,7,8-tetrahydropterin <=> 7-Carboxy-7-carbaguanine. 6-Carboxy-5,6,7,8-tetrahydropterin <=> 7-Carboxy-7-carbaguanine + Ammonia (R10002, EC 4.3.99.3). Catalysed by 7-carboxy-7-deazaguanine synthase: BN843_7110.
(7) 7-Carboxy-7-carbaguanine <=> 7-Cyano-7-carbaguanine. 2 ATP + Ammonia + 7-Carboxy-7-carbaguanine <=> 2 AMP + 2 Diphosphate + 7-Cyano-7-carbaguanine (R09978, EC 6.3.4.20). Catalysed by 7-cyano-7-deazaguanine synthase: BN843_7130.
(8) 7-Cyano-7-carbaguanine <=> 7-Aminomethyl-7-carbaguanine. 7-Aminomethyl-7-carbaguanine + 2 NADP+ <=> 7-Cyano-7-carbaguanine + 2 NADPH + 2 H+ (R07605, EC 1.7.1.13). Catalysed by 7-cyano-7-deazaguanine reductase: BN843_7280.

## Shikimate pathway, phosphoenolpyruvate + erythrose-4P => chorismate (module M00022, complete in this genome)
(1) Phosphoenolpyruvate + D-Erythrose 4-phosphate <=> 2-Dehydro-3-deoxy-D-arabino-heptonate 7-phosphate. Phosphoenolpyruvate + D-Erythrose 4-phosphate + H2O <=> 2-Dehydro-3-deoxy-D-arabino-heptonate 7-phosphate + Orthophosphate (R01826, EC 2.5.1.54). Catalysed by 3-deoxy-7-phosphoheptulonate synthase / chorismate mutase: BN843_17400.
(2) 2-Dehydro-3-deoxy-D-arabino-heptonate 7-phosphate <=> 3-Dehydroquinate. 2-Dehydro-3-deoxy-D-arabino-heptonate 7-phosphate <=> 3-Dehydroquinate + Orthophosphate (R03083, EC 4.2.3.4). Catalysed by 3-dehydroquinate synthase: BN843_14010.
(3) 3-Dehydroquinate <=> 3-Dehydroshikimate. 3-Dehydroquinate <=> 3-Dehydroshikimate + H2O (R03084, EC 4.2.1.10). Catalysed by 3-dehydroquinate dehydratase I: BN843_8040.
(4) 3-Dehydroshikimate <=> Shikimate. Shikimate + NADP+ <=> 3-Dehydroshikimate + NADPH + H+ (R02413, EC 1.1.1.25). Catalysed by shikimate dehydrogenase: BN843_15990.
(5) Shikimate <=> Shikimate 3-phosphate. ATP + Shikimate <=> ADP + Shikimate 3-phosphate (R02412, EC 2.7.1.71). Catalysed by shikimate kinase: BN843_15430.
(6) Shikimate 3-phosphate <=> 5-O-(1-Carboxyvinyl)-3-phosphoshikimate. Phosphoenolpyruvate + Shikimate 3-phosphate <=> Orthophosphate + 5-O-(1-Carboxyvinyl)-3-phosphoshikimate (R03460, EC 2.5.1.19). Catalysed by 3-phosphoshikimate 1-carboxyvinyltransferase: BN843_14000.
(7) 5-O-(1-Carboxyvinyl)-3-phosphoshikimate <=> Chorismate. 5-O-(1-Carboxyvinyl)-3-phosphoshikimate <=> Chorismate + Orthophosphate (R01714, EC 4.2.3.5). Catalysed by chorismate synthase: BN843_14020.

## Staphyloferrin B biosynthesis, L-serine => staphyloferrin B (module M00875, complete in this genome)
(1) L-Serine <=> O-Phospho-L-serine. ATP + L-Serine <=> ADP + O-Phospho-L-serine (R12344, EC 2.7.1.225). Catalysed by L-serine kinase (ATP) / ParB family transcriptional regulator, heme-responsive regulator: BN843_1260.
(2) O-Phospho-L-serine <=> N-[(2S)-2-Amino-2-carboxyethyl]-L-glutamate. O-Phospho-L-serine + L-Glutamate <=> N-[(2S)-2-Amino-2-carboxyethyl]-L-glutamate + Orthophosphate (R11705, EC 2.5.1.140). Catalysed by N-(2-amino-2-carboxyethyl)-L-glutamate synthase: BN843_1180.
(3) N-[(2S)-2-Amino-2-carboxyethyl]-L-glutamate <=> L-2,3-Diaminopropanoate. N-[(2S)-2-Amino-2-carboxyethyl]-L-glutamate + NAD+ + H2O <=> 2-Oxoglutarate + L-2,3-Diaminopropanoate + NADH + H+ (R11655, EC 1.5.1.51). Catalysed by N-[(2S)-2-amino-2-carboxyethyl]-L-glutamate dehydrogenase: BN843_1190.
(4) L-2,3-Diaminopropanoate + Citrate <=> 2-[(L-Alanin-3-ylcarbamoyl)methyl]-2-hydroxybutanedioate. ATP + L-2,3-Diaminopropanoate + Citrate <=> AMP + Diphosphate + 2-[(L-Alanin-3-ylcarbamoyl)methyl]-2-hydroxybutanedioate (R12308, EC 6.3.2.54). Catalysed by L-2,3-diaminopropanoate---citrate ligase: BN843_1220.
(5) 2-[(L-Alanin-3-ylcarbamoyl)methyl]-2-hydroxybutanedioate <=> 2-[(2-Aminoethylcarbamoyl)methyl]-2-hydroxybutanedioate. 2-[(L-Alanin-3-ylcarbamoyl)methyl]-2-hydroxybutanedioate <=> 2-[(2-Aminoethylcarbamoyl)methyl]-2-hydroxybutanedioate + CO2 (R12309, EC 4.1.1.117). Catalysed by 2-[(L-alanin-3-ylcarbamoyl)methyl]-2-hydroxybutanedioate decarboxylase: BN843_1250.
(6) 2-[(2-Aminoethylcarbamoyl)methyl]-2-hydroxybutanedioate <=> 2-[(L-Alanin-3-ylcarbamoyl)methyl]-3-(2-aminoethylcarbamoyl)-2-hydroxypropanoate. ATP + 2-[(2-Aminoethylcarbamoyl)methyl]-2-hydroxybutanedioate + L-2,3-Diaminopropanoate <=> AMP + Diphosphate + 2-[(L-Alanin-3-ylcarbamoyl)methyl]-3-(2-aminoethylcarbamoyl)-2-hydroxypropanoate (R12311, EC 6.3.2.55). Catalysed by 2-[(L-alanin-3-ylcarbamoyl)methyl]-3-(2-aminoethylcarbamoyl)-2-hydroxypropanoate/diaminobutyryl-citryl-ethanolamine synthase: BN843_1230.
(7) 2-[(L-Alanin-3-ylcarbamoyl)methyl]-3-(2-aminoethylcarbamoyl)-2-hydroxypropanoate <=> Staphyloferrin B. ATP + 2-[(L-Alanin-3-ylcarbamoyl)methyl]-3-(2-aminoethylcarbamoyl)-2-hydroxypropanoate + 2-Oxoglutarate <=> AMP + Diphosphate + Staphyloferrin B (R12312, EC 6.3.2.56). Catalysed by staphyloferrin B/achromobactin synthase: BN843_1200.

## UDP-MurNAc biosynthesis, Fru-6P => UDP-MurNAc (module M00995, complete in this genome)
(1) D-Fructose 6-phosphate <=> D-Glucosamine 6-phosphate. L-Glutamine + D-Fructose 6-phosphate <=> L-Glutamate + D-Glucosamine 6-phosphate (R00768, EC 2.6.1.16). Catalysed by glutamine---fructose-6-phosphate transaminase (isomerizing): BN843_21890.
(2) D-Glucosamine 6-phosphate <=> alpha-D-Glucosamine 1-phosphate. alpha-D-Glucosamine 1-phosphate <=> D-Glucosamine 6-phosphate (R02060, EC 5.4.2.10). Catalysed by phosphoglucosamine mutase: BN843_21950.
(3) alpha-D-Glucosamine 1-phosphate <=> N-Acetyl-alpha-D-glucosamine 1-phosphate. Acetyl-CoA + alpha-D-Glucosamine 1-phosphate <=> CoA + N-Acetyl-alpha-D-glucosamine 1-phosphate (R05332, EC 2.3.1.157). Catalysed by bifunctional UDP-N-acetylglucosamine pyrophosphorylase / glucosamine-1-phosphate N-acetyltransferase: BN843_4830.
(4) N-Acetyl-alpha-D-glucosamine 1-phosphate <=> UDP-N-acetyl-alpha-D-glucosamine. UTP + N-Acetyl-alpha-D-glucosamine 1-phosphate <=> Diphosphate + UDP-N-acetyl-alpha-D-glucosamine (R00416, EC 2.7.7.23). Catalysed by bifunctional UDP-N-acetylglucosamine pyrophosphorylase / glucosamine-1-phosphate N-acetyltransferase: BN843_4830.
(5) UDP-N-acetyl-alpha-D-glucosamine <=> UDP-N-acetyl-3-(1-carboxyvinyl)-D-glucosamine. Phosphoenolpyruvate + UDP-N-acetyl-alpha-D-glucosamine <=> UDP-N-acetyl-3-(1-carboxyvinyl)-D-glucosamine + Orthophosphate (R00660, EC 2.5.1.7). Catalysed by UDP-N-acetylglucosamine 1-carboxyvinyltransferase: BN843_21370, BN843_21610.
(6) UDP-N-acetyl-3-(1-carboxyvinyl)-D-glucosamine <=> UDP-N-acetylmuramate. UDP-N-acetylmuramate + NAD+ <=> UDP-N-acetyl-3-(1-carboxyvinyl)-D-glucosamine + NADH + H+ (R03191, EC 1.3.1.98). Catalysed by UDP-N-acetylmuramate dehydrogenase: BN843_7380. Alternatively: UDP-N-acetylmuramate + NADP+ <=> UDP-N-acetyl-3-(1-carboxyvinyl)-D-glucosamine + NADPH + H+ (R03192, EC 1.3.1.98). Catalysed by UDP-N-acetylmuramate dehydrogenase: BN843_7380.

## Tryptophan biosynthesis, chorismate => tryptophan (module M00023, complete in this genome)
(1) Chorismate <=> Anthranilate. Chorismate + Ammonia <=> Anthranilate + Pyruvate + H2O (R00985, EC 4.1.3.27). Catalysed by anthranilate synthase component I: BN843_12810; anthranilate synthase component II: BN843_12820. Alternatively: Chorismate + L-Glutamine <=> Anthranilate + Pyruvate + L-Glutamate (R00986, EC 4.1.3.27). Catalysed by anthranilate synthase component I: BN843_12810; anthranilate synthase component II: BN843_12820.
(2) Anthranilate <=> N-(5-Phospho-D-ribosyl)anthranilate. N-(5-Phospho-D-ribosyl)anthranilate + Diphosphate <=> Anthranilate + 5-Phospho-alpha-D-ribose 1-diphosphate (R01073, EC 2.4.2.18). Catalysed by anthranilate phosphoribosyltransferase: BN843_12830.
(3) N-(5-Phospho-D-ribosyl)anthranilate <=> 1-(2-Carboxyphenylamino)-1-deoxy-D-ribulose 5-phosphate (R03509, EC 5.3.1.24). Catalysed by phosphoribosylanthranilate isomerase: BN843_12850.
(4) 1-(2-Carboxyphenylamino)-1-deoxy-D-ribulose 5-phosphate <=> Indoleglycerol phosphate. 1-(2-Carboxyphenylamino)-1-deoxy-D-ribulose 5-phosphate <=> Indoleglycerol phosphate + CO2 + H2O (R03508, EC 4.1.1.48). Catalysed by indole-3-glycerol phosphate synthase: BN843_12840.
(5) Indoleglycerol phosphate <=> L-Tryptophan. L-Serine + Indoleglycerol phosphate <=> L-Tryptophan + D-Glyceraldehyde 3-phosphate + H2O (R02722, EC 4.2.1.20). Catalysed by tryptophan synthase alpha chain: BN843_12870; tryptophan synthase beta chain: BN843_12860.

## Guanine ribonucleotide biosynthesis, IMP => GDP,GTP (module M00050, complete in this genome)
(1) IMP <=> Xanthosine 5'-phosphate. IMP + NAD+ + H2O <=> Xanthosine 5'-phosphate + NADH + H+ (R01130, EC 1.1.1.205). Catalysed by IMP dehydrogenase: BN843_3950.
(2) Xanthosine 5'-phosphate <=> GMP. ATP + Xanthosine 5'-phosphate + Ammonia <=> AMP + Diphosphate + GMP (R01230, EC 6.3.5.2). Catalysed by GMP synthase (glutamine-hydrolysing): BN843_3960. Alternatively: ATP + Xanthosine 5'-phosphate + L-Glutamine + H2O <=> AMP + Diphosphate + GMP + L-Glutamate (R01231, EC 6.3.5.2). Catalysed by GMP synthase (glutamine-hydrolysing): BN843_3960.
(3) GMP <=> GDP. ATP + GMP <=> ADP + GDP (R00332, EC 2.7.4.8). Catalysed by guanylate kinase: BN843_11170.
(4) GDP <=> GTP. ATP + GDP <=> ADP + GTP (R00330, EC 2.7.4.6). Catalysed by nucleoside-diphosphate kinase: BN843_14040.

## Pyrimidine ribonucleotide biosynthesis, UMP => UDP/UTP,CDP/CTP (module M00052, complete in this genome)
(1) UMP <=> UDP. ATP + UMP <=> ADP + UDP (R00158, EC 2.7.4.22). Catalysed by uridylate kinase: BN843_11660.
(2) UDP <=> UTP. ATP + UDP <=> ADP + UTP (R00156, EC 2.7.4.6). Catalysed by nucleoside-diphosphate kinase: BN843_14040.
(3) UTP <=> CTP. ATP + UTP + Ammonia <=> ADP + Orthophosphate + CTP (R00571, EC 6.3.4.2). Catalysed by CTP synthase: BN843_21640. Alternatively: ATP + UTP + L-Glutamine + H2O <=> ADP + Orthophosphate + CTP + L-Glutamate (R00573, EC 6.3.4.2). Catalysed by CTP synthase: BN843_21640.
(4) CTP <=> CDP. ATP + CDP <=> ADP + CTP (R00570, EC 2.7.4.6). Catalysed by nucleoside-diphosphate kinase: BN843_14040.

## Pentose phosphate pathway, oxidative phase, glucose-6P => ribulose-5P (module M00006, complete in this genome)
(1) beta-D-Glucose 6-phosphate <=> D-Glucono-1,5-lactone 6-phosphate. beta-D-Glucose 6-phosphate + NADP+ <=> D-Glucono-1,5-lactone 6-phosphate + NADPH + H+ (R02736, EC 1.1.1.363, 1.1.1.49). Catalysed by glucose-6-phosphate 1-dehydrogenase: BN843_15100. Alternatively: beta-D-Glucose 6-phosphate + NAD+ <=> D-Glucono-1,5-lactone 6-phosphate + NADH + H+ (R10907, EC 1.1.1.363). Catalysed by glucose-6-phosphate 1-dehydrogenase: BN843_15100.
(2) D-Glucono-1,5-lactone 6-phosphate <=> 6-Phospho-D-gluconate. D-Glucono-1,5-lactone 6-phosphate + H2O <=> 6-Phospho-D-gluconate (R02035, EC 3.1.1.31). Catalysed by 6-phosphogluconolactonase: BN843_19620.
(3) 6-Phospho-D-gluconate <=> D-Ribulose 5-phosphate. 6-Phospho-D-gluconate + NADP+ <=> D-Ribulose 5-phosphate + CO2 + NADPH + H+ (R01528, EC 1.1.1.44). Catalysed by 6-phosphogluconate dehydrogenase: BN843_15160. Alternatively: 6-Phospho-D-gluconate + NAD+ <=> D-Ribulose 5-phosphate + CO2 + NADH + H+ (R10221, EC 1.1.1.343). Catalysed by 6-phosphogluconate dehydrogenase: BN843_15160.

## Pantothenate biosynthesis, valine/L-aspartate => pantothenate (module M00119, complete in this genome)
(1) L-Valine <=> 3-Methyl-2-oxobutanoic acid. Reaction R01214 (BN843_5470), as in step 5 of module M00019.
(2) 3-Methyl-2-oxobutanoic acid <=> 2-Dehydropantoate. 5,10-Methylenetetrahydrofolate + 3-Methyl-2-oxobutanoic acid + H2O <=> Tetrahydrofolate + 2-Dehydropantoate (R01226, EC 2.1.2.11). Catalysed by 3-methyl-2-oxobutanoate hydroxymethyltransferase: BN843_26350.
(3) 2-Dehydropantoate <=> (R)-Pantoate. (R)-Pantoate + NADP+ <=> 2-Dehydropantoate + NADPH + H+ (R02472, EC 1.1.1.169). Catalysed by 2-dehydropantoate 2-reductase: BN843_24840, BN843_26360.
(4) New starting compound: L-Aspartate <=> beta-Alanine. L-Aspartate <=> beta-Alanine + CO2 (R00489, EC 4.1.1.11). Catalysed by aspartate 1-decarboxylase: BN843_26330.
(5) (R)-Pantoate + beta-Alanine <=> Pantothenate. ATP + (R)-Pantoate + beta-Alanine <=> AMP + Diphosphate + Pantothenate (R02473, EC 6.3.2.1). Catalysed by pantoate--beta-alanine ligase: BN843_26340.

## Coenzyme A biosynthesis, pantothenate => CoA (module M00120, complete in this genome)
(1) Pantothenate <=> D-4'-Phosphopantothenate. ATP + Pantothenate <=> ADP + D-4'-Phosphopantothenate (R03018, EC 2.7.1.33). Catalysed by type II pantothenate kinase: BN843_21670.
(2) D-4'-Phosphopantothenate <=> (R)-4'-Phosphopantothenoyl-L-cysteine. CTP + D-4'-Phosphopantothenate + L-Cysteine <=> CMP + Diphosphate + (R)-4'-Phosphopantothenoyl-L-cysteine (R04231, EC 6.3.2.5). Catalysed by phosphopantothenoylcysteine decarboxylase / phosphopantothenate---cysteine ligase: BN843_11190.
(3) (R)-4'-Phosphopantothenoyl-L-cysteine <=> Pantetheine 4'-phosphate. (R)-4'-Phosphopantothenoyl-L-cysteine <=> Pantetheine 4'-phosphate + CO2 (R03269, EC 4.1.1.36). Catalysed by phosphopantothenoylcysteine decarboxylase / phosphopantothenate---cysteine ligase: BN843_11190.
(4) Pantetheine 4'-phosphate <=> Dephospho-CoA. ATP + Pantetheine 4'-phosphate <=> Diphosphate + Dephospho-CoA (R03035, EC 2.7.7.3). Catalysed by pantetheine-phosphate adenylyltransferase: BN843_10290.
(5) Dephospho-CoA <=> CoA. ATP + Dephospho-CoA <=> ADP + CoA (R00130, EC 2.7.1.24). Catalysed by dephospho-CoA kinase: BN843_16880.

## Biotin biosynthesis, pimeloyl-ACP/CoA => biotin (module M00123, complete in this genome)
(1) Pimeloyl-[acyl-carrier protein] <=> 8-Amino-7-oxononanoate. Pimeloyl-[acyl-carrier protein] + L-Alanine <=> 8-Amino-7-oxononanoate + Acyl-carrier protein + CO2 (R10124, EC 2.3.1.47). Catalysed by 8-amino-7-oxononanoate synthase: BN843_24660.
(2) New starting compound: Pimeloyl-CoA <=> 8-Amino-7-oxononanoate. Pimeloyl-CoA + L-Alanine <=> 8-Amino-7-oxononanoate + CoA + CO2 (R03210, EC 2.3.1.47). Catalysed by 8-amino-7-oxononanoate synthase: BN843_24660.
(3) 8-Amino-7-oxononanoate <=> 7,8-Diaminononanoate. S-Adenosyl-L-methionine + 8-Amino-7-oxononanoate <=> S-Adenosyl-4-methylthio-2-oxobutanoate + 7,8-Diaminononanoate (R03231, EC 2.6.1.62). Catalysed by adenosylmethionine---8-amino-7-oxononanoate aminotransferase: BN843_24680.
(4) 7,8-Diaminononanoate <=> Dethiobiotin. ATP + 7,8-Diaminononanoate + CO2 <=> ADP + Orthophosphate + Dethiobiotin (R03182, EC 6.3.3.3). Catalysed by dethiobiotin synthetase: BN843_24690.
(5) Dethiobiotin <=> Biotin. Dethiobiotin + Sulfur donor + 2 S-Adenosyl-L-methionine + 2 e- + 2 H+ <=> Biotin + 2 L-Methionine + 2 5'-Deoxyadenosine (R01078, EC 2.8.1.6). Catalysed by biotin synthase: BN843_24670.

## Molybdenum cofactor biosynthesis, GTP => molybdenum cofactor (module M00880, complete in this genome)
(1) GTP <=> (8S)-3',8-Cyclo-7,8-dihydroguanosine 5'-triphosphate. GTP + S-Adenosyl-L-methionine + Reduced acceptor <=> (8S)-3',8-Cyclo-7,8-dihydroguanosine 5'-triphosphate + 5'-Deoxyadenosine + L-Methionine + Acceptor (R09394, EC 4.1.99.22). Catalysed by GTP 3',8-cyclase: BN843_23060.
(2) (8S)-3',8-Cyclo-7,8-dihydroguanosine 5'-triphosphate <=> Precursor Z. (8S)-3',8-Cyclo-7,8-dihydroguanosine 5'-triphosphate + H2O <=> Precursor Z + Diphosphate (R11372, EC 4.6.1.17). Catalysed by cyclic pyranopterin monophosphate synthase: BN843_23120.
(3) Precursor Z <=> Molybdopterin. Precursor Z + 2 Thiocarboxy-[sulfur-carrier protein] <=> Molybdopterin + 2 Sulfur-carrier protein (R09395, EC 2.8.1.12). Catalysed by molybdopterin synthase catalytic subunit: BN843_23090.
(4) Molybdopterin <=> Adenylated molybdopterin. ATP + Molybdopterin <=> Diphosphate + Adenylated molybdopterin (R09726, EC 2.7.7.75). Catalysed by molybdopterin adenylyltransferase: BN843_23130.
(5) Adenylated molybdopterin <=> Molybdoenzyme molybdenum cofactor. Adenylated molybdopterin + Molybdate <=> Molybdoenzyme molybdenum cofactor + AMP + H2O (R09735, EC 2.10.1.1). Catalysed by molybdopterin molybdotransferase: BN843_23110.

## Staphyloxanthin biosynthesis, bacteria, farnesyl-PP => staphyloxanthin (module M01038, complete in this genome)
(1) trans,trans-Farnesyl diphosphate <=> Presqualene diphosphate. 2 trans,trans-Farnesyl diphosphate <=> Diphosphate + Presqualene diphosphate (R00702, EC 2.5.1.96). Catalysed by 4,4'-diapophytoene synthase: BN843_25990.
(2) Presqualene diphosphate <=> 4,4'-Diapophytoene. Presqualene diphosphate <=> 4,4'-Diapophytoene + Diphosphate (R09793, EC 2.5.1.96). Catalysed by 4,4'-diapophytoene synthase: BN843_25990.
(3) 4,4'-Diapophytoene <=> 4,4'-Diaponeurosporene. 4,4'-Diapophytoene + 3 FAD <=> 4,4'-Diaponeurosporene + 3 FADH2 (R07653, EC 1.3.8.2). Catalysed by 4,4'-diapophytoene desaturase: BN843_25980.
(4) 4,4'-Diaponeurosporene <=> 4,4'-Diaponeurosporen-4-al. 4,4'-Diaponeurosporene + 2 Reduced acceptor + 2 Oxygen <=> 4,4'-Diaponeurosporen-4-al + 2 Acceptor + 3 H2O (R09727, EC 1.14.99.44). Catalysed by diapolycopene oxygenase: BN843_26010.
(5) 4,4'-Diaponeurosporen-4-al <=> 4,4'-Diaponeurosporenic acid. 4,4'-Diaponeurosporen-4-al + Reduced acceptor + Oxygen <=> 4,4'-Diaponeurosporenic acid + Acceptor + H2O (R09728, EC 1.2.99.-). Catalysed by 4,4'-diapolycopenoate synthase / 4,4'-diaponeurosporenal dehydrogenase: BN843_19610; diapolycopene oxygenase: BN843_26010.
(6) 4,4'-Diaponeurosporenic acid <=> Glucosyl-4,4'-diaponeurosporenoate (R07655, EC 2.4.1.-). Catalysed by 4,4'-diaponeurosporenoate glycosyltransferase: BN843_26000.
(7) Glucosyl-4,4'-diaponeurosporenoate <=> Staphyloxanthin (R07656, EC 2.3.1.-). Catalysed by glycosyl-4,4'-diaponeurosporenoate acyltransferase: BN843_26020.

## Adenine ribonucleotide biosynthesis, IMP => ADP,ATP (module M00049, complete in this genome)
(1) IMP <=> N6-(1,2-Dicarboxyethyl)-AMP. GTP + IMP + L-Aspartate <=> GDP + Orthophosphate + N6-(1,2-Dicarboxyethyl)-AMP (R01135, EC 6.3.4.4). Catalysed by adenylosuccinate synthase: BN843_150.
(2) N6-(1,2-Dicarboxyethyl)-AMP <=> AMP. N6-(1,2-Dicarboxyethyl)-AMP <=> Fumarate + AMP (R01083, EC 4.3.2.2). Catalysed by adenylosuccinate lyase: BN843_19470.
(3) AMP <=> ADP. ATP + AMP <=> 2 ADP (R00127, EC 2.7.4.3). Catalysed by adenylate kinase: BN843_22670.
(4) ADP <=> ATP. ATP + NDP <=> ADP + Nucleoside triphosphate (R00331, EC 2.7.4.6). Catalysed by nucleoside-diphosphate kinase: BN843_14040.

## C1-unit interconversion, prokaryotes (module M00140, complete in this genome)
(1) Tetrahydrofolate <=> 5,10-Methylenetetrahydrofolate. 5,10-Methylenetetrahydrofolate + Glycine + H2O <=> Tetrahydrofolate + L-Serine (R00945, EC 2.1.2.1). Catalysed by glycine hydroxymethyltransferase: BN843_21500.
(2) 5,10-Methylenetetrahydrofolate <=> 5,10-Methenyltetrahydrofolate. 5,10-Methylenetetrahydrofolate + NADP+ <=> 5,10-Methenyltetrahydrofolate + NADPH (R01220, EC 1.5.1.5). Catalysed by methylenetetrahydrofolate dehydrogenase (NADP+) / methenyltetrahydrofolate cyclohydrolase: BN843_9690.
(3) 5,10-Methenyltetrahydrofolate <=> 10-Formyltetrahydrofolate. 5,10-Methenyltetrahydrofolate + H2O <=> 10-Formyltetrahydrofolate + H+ (R01655, EC 3.5.4.9). Catalysed by methylenetetrahydrofolate dehydrogenase (NADP+) / methenyltetrahydrofolate cyclohydrolase: BN843_9690.
(4) 10-Formyltetrahydrofolate <=> Tetrahydrofolate. Tetrahydrofolate + Formate + ATP <=> ADP + Orthophosphate + 10-Formyltetrahydrofolate (R00943, EC 6.3.4.3). Catalysed by formate--tetrahydrofolate ligase: BN843_17350.

## Formaldehyde assimilation, ribulose monophosphate pathway (module M00345, complete in this genome)
(1) D-Ribulose 5-phosphate + Formaldehyde <=> D-arabino-Hex-3-ulose 6-phosphate (R05338, EC 4.1.2.43). Catalysed by 3-hexulose-6-phosphate synthase: BN843_5640.
(2) D-arabino-Hex-3-ulose 6-phosphate <=> D-Fructose 6-phosphate (R05339, EC 5.3.1.27). Catalysed by 6-phospho-3-hexuloisomerase: BN843_5650.
(3) D-Fructose 6-phosphate <=> D-Fructose 1,6-bisphosphate. Reaction R00756 (BN843_17020), as in step 3 of module M00001.
(4) D-Fructose 1,6-bisphosphate <=> D-Glyceraldehyde 3-phosphate. Reaction R01068 (BN843_26420, BN843_21620), as in step 4 of module M00001.

## Histidine degradation, histidine => N-formiminoglutamate => glutamate (module M00045, complete in this genome)
(1) L-Histidine <=> Urocanate. L-Histidine <=> Urocanate + Ammonia (R01168, EC 4.3.1.3). Catalysed by histidine ammonia-lyase: BN843_60.
(2) Urocanate <=> 4-Imidazolone-5-propanoate. 4-Imidazolone-5-propanoate <=> Urocanate + H2O (R02914, EC 4.2.1.49). Catalysed by urocanate hydratase: BN843_23700.
(3) 4-Imidazolone-5-propanoate <=> N-Formimino-L-glutamate. 4-Imidazolone-5-propanoate + H2O <=> N-Formimino-L-glutamate (R02288, EC 3.5.2.7). Catalysed by imidazolonepropionase: BN843_23690.
(4) N-Formimino-L-glutamate <=> N-Formyl-L-glutamate. Reaction R02286. No gene is listed for this step.
(5) N-Formyl-L-glutamate <=> L-Glutamate. Reaction R00525. No gene is listed for this step.
  Alternative to steps 4-5: N-Formimino-L-glutamate <=> L-Glutamate. N-Formimino-L-glutamate + H2O <=> L-Glutamate + Formamide (R02285, EC 3.5.3.8). Catalysed by formiminoglutamase: BN843_23730.

## Pentose phosphate pathway, non-oxidative phase, fructose-6P => ribose-5P (module M00007, complete in this genome)
(1) D-Fructose 6-phosphate + D-Glyceraldehyde 3-phosphate <=> D-Erythrose 4-phosphate + D-Xylulose 5-phosphate (R01067, EC 2.2.1.1). Catalysed by transketolase: BN843_12580.
(2) D-Erythrose 4-phosphate + D-Fructose 6-phosphate <=> Sedoheptulose 7-phosphate + D-Glyceraldehyde 3-phosphate. Sedoheptulose 7-phosphate + D-Glyceraldehyde 3-phosphate <=> D-Erythrose 4-phosphate + D-Fructose 6-phosphate (R08575, EC 2.2.1.2). Catalysed by transaldolase: BN843_17830.
(3) Sedoheptulose 7-phosphate + D-Glyceraldehyde 3-phosphate <=> D-Ribose 5-phosphate + D-Xylulose 5-phosphate (R01641, EC 2.2.1.1). Catalysed by transketolase: BN843_12580.
(4) D-Xylulose 5-phosphate <=> D-Ribulose 5-phosphate. D-Ribulose 5-phosphate <=> D-Xylulose 5-phosphate (R01529, EC 5.1.3.1). Catalysed by ribulose-phosphate 3-epimerase: BN843_11300.
(5) D-Ribulose 5-phosphate <=> D-Ribose 5-phosphate. Reaction R01056. No gene is listed for this step.

## Glycine cleavage system (module M00621, complete in this genome)
(1) Glycine + Lipoylprotein <=> [Protein]-S8-aminomethyldihydrolipoyllysine + CO2 (R03425, EC 1.4.4.2). Catalysed by glycine cleavage system P protein (glycine dehydrogenase) subunit 1: BN843_15410; glycine cleavage system P protein (glycine dehydrogenase) subunit 2: BN843_15400.
(2) [Protein]-S8-aminomethyldihydrolipoyllysine + Tetrahydrofolate <=> Dihydrolipoylprotein + 5,10-Methylenetetrahydrofolate + Ammonia (R04125, EC 2.1.2.10). Catalysed by glycine cleavage system T protein (aminomethyltransferase): BN843_15420.
(3) Dihydrolipoylprotein <=> Lipoylprotein. Dihydrolipoylprotein + NAD+ <=> Lipoylprotein + NADH + H+ (R03815, EC 1.8.1.4). Catalysed by dihydrolipoyl dehydrogenase: BN843_10010, BN843_15240.
(4) From the substrate of step 2: Glycine + Tetrahydrofolate <=> Ammonia + 5,10-Methylenetetrahydrofolate. Glycine + Tetrahydrofolate + NAD+ <=> 5,10-Methylenetetrahydrofolate + Ammonia + CO2 + NADH + H+ (R01221, EC 1.4.1.27). Catalysed by glycine cleavage system P protein (glycine dehydrogenase) subunit 1: BN843_15410; glycine cleavage system P protein (glycine dehydrogenase) subunit 2: BN843_15400; dihydrolipoyl dehydrogenase: BN843_10010, BN843_15240; glycine cleavage system T protein (aminomethyltransferase): BN843_15420; glycine cleavage system H protein: BN843_8080.

## Leucine biosynthesis, 2-oxoisovalerate => 2-oxoisocaproate (module M00432, complete in this genome)
(1) 3-Methyl-2-oxobutanoic acid + Acetyl-CoA <=> alpha-Isopropylmalate. alpha-Isopropylmalate + CoA <=> Acetyl-CoA + 3-Methyl-2-oxobutanoic acid + H2O (R01213, EC 2.3.3.13). Catalysed by 2-isopropylmalate synthase: BN843_20900, BN843_8810.
(2) alpha-Isopropylmalate => (2R,3S)-3-Isopropylmalate. alpha-Isopropylmalate <=> 2-Isopropylmaleate + H2O (R03968, EC 4.2.1.33). Catalysed by 3-isopropylmalate/(R)-2-methylmalate dehydratase large subunit: BN843_20920; 3-isopropylmalate/(R)-2-methylmalate dehydratase small subunit: BN843_20930. Then: (2R,3S)-3-Isopropylmalate <=> 2-Isopropylmaleate + H2O (R04001, EC 4.2.1.33). Catalysed by 3-isopropylmalate/(R)-2-methylmalate dehydratase large subunit: BN843_20920; 3-isopropylmalate/(R)-2-methylmalate dehydratase small subunit: BN843_20930.
(3) (2R,3S)-3-Isopropylmalate <=> 4-Methyl-2-oxopentanoate. (2R,3S)-3-Isopropylmalate + NAD+ <=> (2S)-2-Isopropyl-3-oxosuccinate + NADH + H+ (R04426, EC 1.1.1.85). Catalysed by 3-isopropylmalate dehydrogenase: BN843_20910. Then: 4-Methyl-2-oxopentanoate + CO2 <=> (2S)-2-Isopropyl-3-oxosuccinate (R01652). Non-enzymatic.

## Fatty acid biosynthesis, initiation (module M00082, complete in this genome)
(1) Acetyl-CoA <=> Malonyl-CoA. ATP + Acetyl-CoA + HCO3- <=> ADP + Orthophosphate + Malonyl-CoA (R00742, EC 6.4.1.2). Catalysed by acetyl-CoA carboxylase, biotin carboxylase subunit: BN843_15320, BN843_16080; acetyl-CoA carboxylase carboxyl transferase subunit alpha: BN843_17030; acetyl-CoA carboxylase carboxyl transferase subunit beta: BN843_17040; acetyl-CoA carboxylase biotin carboxyl carrier protein: BN843_15330, BN843_16090.
(2) Malonyl-CoA <=> Malonyl-[acyl-carrier protein]. Malonyl-CoA + Acyl-carrier protein <=> CoA + Malonyl-[acyl-carrier protein] (R01626, EC 2.3.1.39). Catalysed by [acyl-carrier-protein] S-malonyltransferase: BN843_11380.
(3) From the substrate of step 1: Acetyl-CoA <=> Acetyl-[acyl-carrier protein]. Reaction R01624. No gene is listed for this step.
